One subsystem of Model Exported from COBRA Toolbox (pkocabas80/iPichia2), a genome-scale metabolic model of Komagataella phaffii GS115: 34 reactions and 25 genes.

reaction | equation | compartment | EC | gene rule | PMID
carbamoyl-phosphate synthase (glutamine-hydrolysing), nuclear | 2 ATP + H2O + bicarbonate + l-glutamine -> 2 ADP + 2 h+ + phosphate + l-glutamate + carbamoyl phosphate | nucleus | 6.3.5.5 | - | -
N4-Acetylaminobutanal:NAD+ oxidoreductase | H2O + nad+ + n4-acetylaminobutanal -> 2 h+ + NADH + 4-acetamidobutanoate | cytosol | 1.2.1.3 | - | -
amidase | H2O + 4-guanidinobutanamide -> ammonium + 4-guanidinobutanoate | cytosol | 3.5.1.4 | PAS_chr3_0283 | -
L-erythro-4-Hydroxyglutamate:2-oxoglutarate aminotransferase, peroxisomal | 2-oxoglutarate + l-erythro-4-hydroxyglutamate -> l-glutamate + 4-hydroxy-2-oxoglutarate | peroxisome | 2.6.1.23 | PAS_chr4_0974 | -
L-hydroxyproline reductase (NADP) | 2 h+ + NADPH + l-1-pyrroline-3-hydroxy-5-carboxylate -> NADP+ + trans-4-hydroxy-l-proline | cytosol | 1.5.1.12, 1.5.1.2 | PAS_chr4_0398 | -
L-hydroxyproline dehydrogenase (NAD), mitochondrial | nad+ + trans-4-hydroxy-l-proline -> 2 h+ + NADH + l-1-pyrroline-3-hydroxy-5-carboxylate | mitochondrion | 1.5.1.12, 1.5.1.2 | - | -
L-1-Pyrroline-3-hydroxy-5-carboxylate spontaneous conversion to L-4-Hydroxyglutamate semialdehyde | H2O + h+ + l-1-pyrroline-3-hydroxy-5-carboxylate <-> l-4-hydroxyglutamate semialdehyde | mitochondrion | - | - | -
L-4-hydroxyglutamate semialdehyde dehydrogenase, mitochondrial | H2O + nad+ + l-4-hydroxyglutamate semialdehyde <-> 2 h+ + NADH + l-erythro-4-hydroxyglutamate | mitochondrion | 1.2.1, 1.2.1.88 | PAS_chr2-2_0496 | -
L-erythro-4-Hydroxyglutamate:2-oxoglutarate aminotransferase, mitochondrial | 2-oxoglutarate + l-erythro-4-hydroxyglutamate -> l-glutamate + 4-hydroxy-2-oxoglutarate | mitochondrion | 2.6.1.23 | PAS_chr1-1_0200 or PAS_chr4_0645 | -
N-acteylglutamate synthase, mitochondrial | acetyl-coa + l-glutamate -> h+ + CoA + n-acetyl-l-glutamate | mitochondrion | 2.3.1.1 | PAS_chr1-4_0215 or PAS_chr3_0176 | -
acetylglutamate kinase, mitochondrial | ATP + n-acetyl-l-glutamate -> ADP + n-acetyl-l-glutamyl 5-phosphate | mitochondrion | 2.7.2.8 | PAS_chr2-1_0168 | -
N-acetyl-g-glutamyl-phosphate reductase, irreversible, mitochondrial | h+ + NADPH + n-acetyl-l-glutamyl 5-phosphate -> phosphate + NADP+ + n-acetyl-l-glutamate 5-semialdehyde | mitochondrion | 1.2.1.38 | PAS_chr2-1_0168 | -
acteylornithine transaminase, irreversible, mitochondrial | l-glutamate + n-acetyl-l-glutamate 5-semialdehyde -> 2-oxoglutarate + n-acetylornithine | mitochondrion | 2.6.1.11 | - | -
ornithine transacetylase, irreversible, mitochondrial | l-glutamate + n-acetylornithine -> n-acetyl-l-glutamate + ornithine | mitochondrion | 2.3.1.35 | PAS_chr3_0176 | -
L-1-pyrroline-3-hydroxy-5-carboxylate dehydrogenase | 2 H2O + nad+ + l-1-pyrroline-3-hydroxy-5-carboxylate -> h+ + NADH + l-erythro-4-hydroxyglutamate | mitochondrion | 1.2.1.88, 1.5.1, 1.5.1.12 | PAS_chr2-2_0496 | -
L-hydroxyproline dehydrogenase (NADP), mitochondrial | NADP+ + trans-4-hydroxy-l-proline -> 2 h+ + NADPH + l-1-pyrroline-3-hydroxy-5-carboxylate | mitochondrion | 1.5.1.12, 1.5.1.2 | - | -
carbamoyl-phosphate synthase (glutamine-hydrolysing) | H2O + l-glutamine + 2 ATP + bicarbonate -> 2 h+ + phosphate + l-glutamate + 2 ADP + carbamoyl phosphate | cytosol | 6.3.5.5 | (PAS_chr4_0138 and PAS_chr3_0799) or PAS_chr2-2_0142 | -
ornithine carbamoyltransferase, irreversible | ornithine + carbamoyl phosphate -> h+ + phosphate + l-citrulline | cytosol | - | - | -
argininosuccinate synthase, reversible | ATP + l-aspartate + l-citrulline <-> diphosphate + h+ + AMP + n(omega)-(l-arginino)succinate | cytosol | - | PAS_chr3_0216 | -
argininosuccinate lyase | n(omega)-(l-arginino)succinate <-> l-arginine + fumarate | cytosol | 4.3.2.1 | PAS_chr1-1_0389 | -
arginase | H2O + l-arginine -> Urea + ornithine | cytosol | 3.5.3.1 | PAS_chr2-2_0288 or PAS_chr4_0684 | -
Ornithine Decarboxylase | h+ + ornithine -> CO2 + putrescine | cytosol | 4.1.1.17 | PAS_chr3_0417 | -
spermidine synthase | s-adenosylmethioninamine + putrescine -> h+ + 5-methylthioadenosine + spermidine | cytosol | 2.5.1.16 | PAS_chr2-1_0885 or PAS_chr4_0648 or PAS_chr2-1_0760 | -
deoxyhypusine synthase, cytosolic/mitochondrial | H2O [cytosol] + ubiquinone-6 [mitochondrion] + spermidine [cytosol] -> ubiquinol-6 [mitochondrion] + 4-aminobutanal [cytosol] + 1,3-diaminopropane [cytosol] | several | - | PAS_chr1-3_0211 | -
spermine synthase | s-adenosylmethioninamine + spermidine -> h+ + 5-methylthioadenosine + spermine | cytosol | 2.5.1.16, 2.5.1.22 | PAS_chr2-1_0885 or PAS_chr4_0648 | -
ornithine transaminase | 2-oxoglutarate + ornithine -> l-glutamate + l-glutamate 5-semialdehyde | cytosol | 2.6.1.13 | PAS_chr3_0410 | -
L-glutamate 5-semialdehyde dehydratase, reversible | l-glutamate 5-semialdehyde <-> H2O + h+ + 1-pyrroline-5-carboxylate | cytosol | - | - | -
pyrroline-5-carboxylate reductase | 2 h+ + NADPH + 1-pyrroline-5-carboxylate -> NADP+ + l-proline | cytosol | 1.5.1.2 | PAS_chr4_0398 | -
glutamate 5-kinase | l-glutamate + ATP -> ADP + l-glutamate 5-phosphate | cytosol | 2.7.2.11 | PAS_chr3_0294 | -
glutamate-5-semialdehyde dehydrogenase | h+ + NADH + l-glutamate 5-phosphate -> phosphate + nad+ + l-glutamate 5-semialdehyde | cytosol | 1.2.1.41 | PAS_chr4_0665 | -
glutamate-5-semialdehyde dehydrogenase | h+ + NADPH + l-glutamate 5-phosphate -> phosphate + NADP+ + l-glutamate 5-semialdehyde | cytosol | 1.2.1.41 | PAS_chr4_0665 | -
L-erythro-4-Hydroxyglutamate:2-oxoglutarate aminotransferase | 2-oxoglutarate + l-erythro-4-hydroxyglutamate -> l-glutamate + 4-hydroxy-2-oxoglutarate | cytosol | 2.6.1.23 | PAS_chr4_0974 | -
L-hydroxyproline reductase (NAD) | 2 h+ + NADH + l-1-pyrroline-3-hydroxy-5-carboxylate -> nad+ + trans-4-hydroxy-l-proline | cytosol | 1.5.1.12, 1.5.1.2 | - | -
proline oxidase (NAD), mitochondrial | nad+ + l-proline -> 2 h+ + NADH + 1-pyrroline-5-carboxylate | mitochondrion | 1.5.1.2, 1.5.99.8 | PAS_chr1-3_0269 or PAS_chr4_0398 | -

Subsystem: Arginine and Proline Metabolism